A KEGG organism pathway
Organism: Pseudomonas sp. TCU-HL1 (Prokaryotes > Bacteria > other Gammaproteobacteria > Pseudomonas)
The steps and any description are KEGG's general ones. This genome's genes are matched to them by orthology.

## Reactions
* 4-Cresol => 4-Hydroxybenzaldehyde. 4-Cresol + 4 Oxidized azurin + H2O <=> 4-Hydroxybenzaldehyde + 4 Reduced azurin + 4 H+ (R02675, EC 1.17.9.1). Catalysed by 4-cresol dehydrogenase (hydroxylating) flavoprotein subunit: THL1_645; 4-cresol dehydrogenase (hydroxylating) cytochrome subunit: THL1_647.
* 4-Hydroxybenzaldehyde => 4-Hydroxybenzoate. 4-Hydroxybenzaldehyde + NADP+ + H2O <=> 4-Hydroxybenzoate + NADPH + H+ (R01294, EC 1.2.1.96). Catalysed by 4-hydroxybenzaldehyde dehydrogenase (NADP+): THL1_648.
* 4-Methylcatechol => 3-Methyl-cis,cis-hexadienedioate. 4-Methylcatechol + Oxygen <=> 3-Methyl-cis,cis-hexadienedioate (R05299, EC 1.13.11.1). Catalysed by catechol 1,2-dioxygenase: THL1_1539, THL1_1777.
* 3-Methyl-cis,cis-hexadienedioate => 4-Methylmuconolactone. 4-Methylmuconolactone <=> 3-Methyl-cis,cis-hexadienedioate (R05300, EC 5.5.1.1). Catalysed by muconate cycloisomerase: THL1_1537.
* 3-Methyl-cis,cis-hexadienedioate <=> 3-Methylmuconolactone (R09229, EC 5.5.1.1). Catalysed by muconate cycloisomerase: THL1_1537.
* 2,4-Dimethylphenol => 4-Hydroxy-3-methylbenzaldehyde. 2,4-Dimethylphenol + 4 Oxidized azurin + H2O <=> 4-Hydroxy-3-methylbenzaldehyde + 4 Reduced azurin + 4 H+ (R11194, EC 1.17.9.1). Catalysed by 4-cresol dehydrogenase (hydroxylating) flavoprotein subunit: THL1_645; 4-cresol dehydrogenase (hydroxylating) cytochrome subunit: THL1_647.
* 4-Hydroxy-3-methylbenzaldehyde => 4-Hydroxy-3-methylbenzoate. 4-Hydroxy-3-methylbenzaldehyde + NADP+ + H2O <=> 4-Hydroxy-3-methylbenzoate + NADPH + H+ (R11195, EC 1.2.1.96). Catalysed by 4-hydroxybenzaldehyde dehydrogenase (NADP+): THL1_648.

The pathway described above: Toluene degradation - Pseudomonas sp. TCU-HL1
KEGG pathway pset00623
Class: Metabolism > Xenobiotics biodegradation and metabolism
